Fatty acid biosynthesis in Oceanithermus profundus (strain DSM 14977 / NBRC 100410 / VKM B-2274 / 506)
Subsystem of Path2Models BMID000000140417, a genome-scale metabolic model of Oceanithermus profundus (strain DSM 14977 / NBRC 100410 / VKM B-2274 / 506). It holds 44 reactions and 15 genes.
The model assigns no subsystems; reactions are grouped by the KEGG pathway of their KEGG reaction, so a group may be only a fragment of its pathway. Arrows are two-way because the pipeline did not curate directions.

reaction | equation | compartment | EC | gene rule | PMID
MNXR1839_i: R07765 | H(+) + NADH(2-) + (2E)-Octadecenoyl-[acp] <=> Octadecanoyl-[acyl-carrier protein] + NAD(+) | intracellular | 1.3.1.93 | Ocepr_2031 | -
MNXR1835_i: Hexadecanoyl-[acyl-carrier protein]:malonyl-CoA C-acyltransferase(decarboxylating, oxoacyl- and enoyl-reducing) | H(+) + NADH(2-) + trans-Hexadec-2-enoyl-[acp] <=> NAD(+) + palmitoyl-[acyl-carrier protein] | intracellular | 1.3.1.9, 2.3.1.86 | Ocepr_2031 | -
MNXR36453_i: R07762 | CO(2) + 3-Oxostearoyl-[acp] + holo-[acyl-carrier protein] <=> carboxyacetyl-[acyl-carrier protein] + palmitoyl-[acyl-carrier protein] | intracellular | 2.3.1.179, 2.3.1.199, 2.3.1.41 | Ocepr_1370 | -
MNXR1836_i: Hexadecanoyl-[acyl-carrier protein:malonyl-CoA C-acyltransferase(decarboxylating, oxoacyl- and enoyl-reducing and thioester-hydrolysing) | H(+) + trans-Hexadec-2-enoyl-[acp] + NADPH <=> NADP(+) + palmitoyl-[acyl-carrier protein] | intracellular | 1.3.1.10, 2.3.1.85 | Ocepr_2031 | -
MNXR192_i: R07763 | H(+) + 3-Oxostearoyl-[acp] + NADPH <=> 3-Hydroxyoctadecanoyl-[acp] + NADP(+) | intracellular | 1.1.1.100 | Ocepr_1368 or Ocepr_1573 | -
MNXR148_i: R07764 | H2O + (2E)-Octadecenoyl-[acp] <=> 3-Hydroxyoctadecanoyl-[acp] | intracellular | 4.2.1.134 | Ocepr_2089 | -
MNXR190_i: (3R)-3-Hydroxypalmitoyl-[acyl-carrier-protein]:NADP+ oxidoreductase | H(+) + 3-oxopalmitoyl-[acyl-carrier protein] + NADPH <=> (3R)-3-Hydroxypalmitoyl-[acyl-carrier protein] + NADP(+) | intracellular | 1.1.1.100, 2.3.1.85, 2.3.1.86 | Ocepr_1368 or Ocepr_1573 | -
MNXR146_i: (3R)-3-Hydroxypalmitoyl-[acyl-carrier-protein] hydro-lyase | H2O + trans-Hexadec-2-enoyl-[acp] <=> (3R)-3-Hydroxypalmitoyl-[acyl-carrier protein] | intracellular | 2.3.1.85, 2.3.1.86, 4.2.1.59, 4.2.1.61 | Ocepr_2089 | -
MNXR188_i: (3R)-3-Hydroxytetradecanoyl-[acyl-carrier-protein]:NADP+ oxidoreductase | H(+) + 3-Oxotetradecanoyl-[acp] + NADPH <=> (3R)-3-Hydroxytetradecanoyl-[acyl-carrier protein] + NADP(+) | intracellular | 1.1.1.100, 2.3.1.85, 2.3.1.86 | Ocepr_1368 or Ocepr_1573 | -
MNXR144_i: (3R)-3-Hydroxypalmitoyl-[acyl-carrier-protein] hydro-lyase | H2O + trans-Tetradec-2-enoyl-[acp] <=> (3R)-3-Hydroxytetradecanoyl-[acyl-carrier protein] | intracellular | 2.3.1.85, 2.3.1.86, 4.2.1.59, 4.2.1.61 | Ocepr_2089 | -
MNXR186_i: (3R)-3-Hydroxydodecanoyl-[acyl-carrier-protein]:NADP+ oxidoreductase | H(+) + 3-Oxododecanoyl-[acp] + NADPH <=> (R)-3-Hydroxydodecanoyl-[acp] + NADP(+) | intracellular | 1.1.1.100, 2.3.1.85, 2.3.1.86 | Ocepr_1368 or Ocepr_1573 | -
MNXR142_i: (3R)-3-Hydroxybutanoyl-[acyl-carrier-protein] hydro-lyase | H2O + trans-Dodec-2-enoyl-[acp] <=> (R)-3-Hydroxydodecanoyl-[acp] | intracellular | 2.3.1.85, 2.3.1.86, 4.2.1.58, 4.2.1.59, 4.2.1.60, 4.2.1.61 | Ocepr_2089 | -
MNXR185_i: (3R)-3-Hydroxydecanoyl-[acyl-carrier-protein]:NADP+ oxidoreductase | H(+) + 3-Oxodecanoyl-[acp] + NADPH <=> (3R)-3-Hydroxydecanoyl-[acyl-carrier protein] + NADP(+) | intracellular | 1.1.1.100, 2.3.1.85, 2.3.1.86 | Ocepr_1368 or Ocepr_1573 | -
MNXR141_i: (3R)-3-Hydroxybutanoyl-[acyl-carrier-protein] hydro-lyase | H2O + trans-Dec-2-enoyl-[acp] <=> (3R)-3-Hydroxydecanoyl-[acyl-carrier protein] | intracellular | 2.3.1.85, 2.3.1.86, 4.2.1.58, 4.2.1.59, 4.2.1.60, 4.2.1.61 | Ocepr_2089 | -
MNXR196_i: (3R)-3-Hydroxyoctanoyl-[acyl-carrier-protein]:NADP+ oxidoreductase | H(+) + 3-Oxooctanoyl-[acp] + NADPH <=> (3R)-3-Hydroxyoctanoyl-[acyl-carrier protein] + NADP(+) | intracellular | 1.1.1.100, 2.3.1.85, 2.3.1.86 | Ocepr_1368 or Ocepr_1573 | -
MNXR152_i: (3R)-3-Hydroxybutanoyl-[acyl-carrier-protein] hydro-lyase | H2O + trans-Oct-2-enoyl-[acp] <=> (3R)-3-Hydroxyoctanoyl-[acyl-carrier protein] | intracellular | 2.3.1.85, 2.3.1.86, 4.2.1.58, 4.2.1.59, 4.2.1.61 | Ocepr_2089 | -
MNXR195_i: (3R)-3-Hydroxyhexanoyl-[acyl-carrier-protein]:NADP+ oxidoreductase | H(+) + 3-Oxohexanoyl-[acp] + NADPH <=> (R)-3-Hydroxyhexanoyl-[acp] + NADP(+) | intracellular | 1.1.1.100, 2.3.1.85, 2.3.1.86 | Ocepr_1368 or Ocepr_1573 | -
MNXR151_i: (3R)-3-Hydroxybutanoyl-[acyl-carrier-protein] hydro-lyase | H2O + trans-Hex-2-enoyl-[acp] <=> (R)-3-Hydroxyhexanoyl-[acp] | intracellular | 2.3.1.85, 2.3.1.86, 4.2.1.58, 4.2.1.59 | Ocepr_2089 | -
MNXR15709_i: (3R)-3-Hydroxybutanoyl-[acyl-carrier protein]:NADP+ oxidoreductase | H(+) + acetoacetyl-[acyl-carrier protein] + NADPH <=> NADP(+) + (3R)-3-Hydroxybutanoyl-[acyl-carrier protein] | intracellular | 1.1.1.100, 2.3.1.85, 2.3.1.86 | Ocepr_1368 or Ocepr_1573 | -
MNXR7646_i: (3R)-3-Hydroxybutanoyl-[acyl-carrier-protein] hydro-lyase | H2O + But-2-enoyl-[acyl-carrier protein] <=> (3R)-3-Hydroxybutanoyl-[acyl-carrier protein] | intracellular | 4.2.1.58, 4.2.1.59 | Ocepr_2089 | -
MNXR1832_i: Tetradecanoyl-[acyl-carrier protein]:malonyl-CoA C-acyltransferase(decarboxylating, oxoacyl- and enoyl-reducing and thioester-hydrolysing) | H(+) + trans-Tetradec-2-enoyl-[acp] + NADPH <=> NADP(+) + myristoyl-[acyl-carrier protein] | intracellular | 1.3.1.10, 2.3.1.85 | Ocepr_2031 | -
MNXR36129_i: Tetradecanoyl-[acyl-carrier protein]:malonyl-[acyl-carrier-protein] C-acyltransferase (decarboxylating) | CO(2) + 3-oxopalmitoyl-[acyl-carrier protein] + holo-[acyl-carrier protein] <=> carboxyacetyl-[acyl-carrier protein] + myristoyl-[acyl-carrier protein] | intracellular | 2.3.1.179, 2.3.1.180, 2.3.1.41, 2.3.1.85, 2.3.1.86 | Ocepr_1370 | -
MNXR36022_i: Acyl-[acyl-carrier-protein]:malonyl-[acyl-carrier-protein] C-acyltransferase (decarboxylating) | acetyl-[acyl-carrier protein] + carboxyacetyl-[acyl-carrier protein] <=> acetoacetyl-[acyl-carrier protein] + CO(2) + holo-[acyl-carrier protein] | intracellular | 2.3.1.179, 2.3.1.180, 2.3.1.41, 2.3.1.85, 2.3.1.86 | Ocepr_1366 or Ocepr_1370 | -
MNXR35617_i: acetyl-CoA:[acyl-carrier-protein] S-acetyltransferase | CoA + acetyl-[acyl-carrier protein] <=> acetyl-CoA(4-) + holo-[acyl-carrier protein] | intracellular | 2.3.1.179, 2.3.1.180, 2.3.1.38, 2.3.1.41, 2.3.1.85, 2.3.1.86 | Ocepr_1366 | -
MNXR54913_i: dodecanoyl-[acyl-carrier-protein]:malonyl-[acyl-carrier-protein] C-acyltransferase (decarboxylating) | CO(2) + 3-Oxotetradecanoyl-[acp] + holo-[acyl-carrier protein] <=> carboxyacetyl-[acyl-carrier protein] + a dodecanoyl-[acp] | intracellular | 2.3.1.179, 2.3.1.180, 2.3.1.41, 2.3.1.85, 2.3.1.86 | Ocepr_1370 | -
MNXR55308_i: Dodecanoyl-[acyl-carrier protein]:malonyl-CoA C-acyltransferase(decarboxylating, oxoacyl- and enoyl-reducing) | H(+) + NADH(2-) + trans-Dodec-2-enoyl-[acp] <=> a dodecanoyl-[acp] + NAD(+) | intracellular | 1.3.1.9, 2.3.1.86 | Ocepr_2031 | -
MNXR55309_i: Dodecanoyl-[acyl-carrier protein]: malonyl-CoA C-acyltransferase(decarboxylating, oxoacyl- and enoyl-reducing and thioester-hydrolysing) | H(+) + trans-Dodec-2-enoyl-[acp] + NADPH <=> NADP(+) + a dodecanoyl-[acp] | intracellular | 1.3.1.10, 2.3.1.85 | Ocepr_2031 | -
MNXR36855_i: Dodecanoyl-[acyl-carrier-protein] hydrolase | H2O + a dodecanoyl-[acp] <=> H(+) + laurate + holo-[acyl-carrier protein] | intracellular | 3.1.2.14, 3.1.2.21 | - | -
MNXR36128_i: Decanoyl-[acyl-carrier protein]:malonyl-[acyl-carrier-protein] C-acyltransferase (decarboxylating) | CO(2) + 3-Oxododecanoyl-[acp] + holo-[acyl-carrier protein] <=> decanoyl-[acyl-carrier protein] + carboxyacetyl-[acyl-carrier protein] | intracellular | 2.3.1.179, 2.3.1.180, 2.3.1.41, 2.3.1.85, 2.3.1.86 | Ocepr_1370 | -
MNXR1825_i: Decanoyl-[acyl-carrier protein]:malonyl-CoA C-acyltransferase(decarboxylating, oxoacyl- and enoyl-reducing) | H(+) + NADH(2-) + trans-Dec-2-enoyl-[acp] <=> decanoyl-[acyl-carrier protein] + NAD(+) | intracellular | 1.3.1.9, 2.3.1.86 | Ocepr_2031 | -
MNXR1826_i: Decanoyl-[acyl-carrier protein]:malonyl-CoA C-acyltransferase(decarboxylating, oxoacyl- and enoyl-reducing and thioester-hydrolysing) | H(+) + trans-Dec-2-enoyl-[acp] + NADPH <=> decanoyl-[acyl-carrier protein] + NADP(+) | intracellular | 1.3.1.10, 2.3.1.85 | Ocepr_2031 | -
MNXR1848_i: Octanoyl-[acyl-carrier protein]:malonyl-CoA C-acyltransferase(decarboxylating, oxoacyl- and enoyl-reducing and thioester-hydrolysing) | H(+) + trans-Oct-2-enoyl-[acp] + NADPH <=> NADP(+) + octanoyl-[acyl-carrier protein] | intracellular | 1.3.1.10, 2.3.1.85 | Ocepr_2031 | -
MNXR1846_i: Hexanoyl-[acyl-carrier protein]:oxoacyl- and enoyl-reducing and thioester-hydrolysing) | H(+) + trans-Hex-2-enoyl-[acp] + NADPH <=> Hexanoyl-[acp] + NADP(+) | intracellular | 1.3.1.10, 2.3.1.85 | Ocepr_2031 | -
MNXR36126_i: hexanoyl-[acyl-carrier protein]:malonyl-[acyl-carrier-protein] C-acyltransferase (decarboxylating) | CO(2) + 3-Oxooctanoyl-[acp] + holo-[acyl-carrier protein] <=> carboxyacetyl-[acyl-carrier protein] + Hexanoyl-[acp] | intracellular | 2.3.1.179, 2.3.1.180, 2.3.1.41, 2.3.1.85, 2.3.1.86 | Ocepr_1370 | -
MNXR1845_i: Hexanoyl-[acyl-carrier protein]:malonyl-CoA C-acyltransferase(decarboxylating, oxoacyl- and enoyl-reducing) | H(+) + NADH(2-) + trans-Hex-2-enoyl-[acp] <=> Hexanoyl-[acp] + NAD(+) | intracellular | 1.3.1.9, 2.3.1.86 | Ocepr_2031 | -
MNXR1831_i: Tetradecanoyl-[acyl-carrier protein]:malonyl-CoA C-acyltransferase(decarboxylating, oxoacyl- and enoyl-reducing) | H(+) + NADH(2-) + trans-Tetradec-2-enoyl-[acp] <=> myristoyl-[acyl-carrier protein] + NAD(+) | intracellular | 1.3.1.9, 2.3.1.86 | Ocepr_2031 | -
MNXR1847_i: Octanoyl-[acyl-carrier protein]:malonyl-CoA C-acyltransferase(decarboxylating, oxoacyl- and enoyl-reducing) | H(+) + NADH(2-) + trans-Oct-2-enoyl-[acp] <=> NAD(+) + octanoyl-[acyl-carrier protein] | intracellular | 1.3.1.9, 2.3.1.86 | Ocepr_2031 | -
MNXR1843_i: Butyryl-[acyl-carrier protein]:malonyl-CoA C-acyltransferase(decarboxylating, oxoacyl- and enoyl-reducing) | H(+) + NADH(2-) + But-2-enoyl-[acyl-carrier protein] <=> Butyryl-[acp] + NAD(+) | intracellular | 1.3.1.9, 2.3.1.86 | Ocepr_2031 | -
MNXR36125_i: butyryl-[acyl-carrier protein]:malonyl-[acyl-carrier-protein] C-acyltransferase (decarboxylating) | CO(2) + 3-Oxohexanoyl-[acp] + holo-[acyl-carrier protein] <=> carboxyacetyl-[acyl-carrier protein] + Butyryl-[acp] | intracellular | 2.3.1.179, 2.3.1.180, 2.3.1.41, 2.3.1.85, 2.3.1.86 | Ocepr_1370 | -
MNXR1844_i: Butyryl-[acyl-carrier protein]:malonyl-CoA C-acyltransferase(decarboxylating, oxoacyl- and enoyl-reducing and thioester-hydrolysing) | H(+) + But-2-enoyl-[acyl-carrier protein] + NADPH <=> Butyryl-[acp] + NADP(+) | intracellular | 1.3.1.10 | Ocepr_2031 | -
MNXR36127_i: Octanoyl-[acyl-carrier protein]:malonyl-[acyl-carrier-protein] C-acyltransferase (decarboxylating) | CO(2) + 3-Oxodecanoyl-[acp] + holo-[acyl-carrier protein] <=> carboxyacetyl-[acyl-carrier protein] + octanoyl-[acyl-carrier protein] | intracellular | 2.3.1.179, 2.3.1.180, 2.3.1.41, 2.3.1.85, 2.3.1.86 | Ocepr_1370 | -
MNXR35619_i: Malonyl-CoA:[acyl-carrier-protein] S-malonyltransferase | CoA + carboxyacetyl-[acyl-carrier protein] <=> malonyl-CoA(5-) + holo-[acyl-carrier protein] | intracellular | 2.3.1.0, 2.3.1.39, 2.3.1.85, 2.3.1.86 | Ocepr_1367 | -
MNXR358_i: Acetyl-CoA:carbon-dioxide ligase (ADP-forming) | H(+) + malonyl-CoA(5-) + ADP + phosphate <=> acetyl-CoA(4-) + ATP + bicarbonate | intracellular | 6.4.1.2 | Ocepr_0459 or Ocepr_0460 or Ocepr_1658 or Ocepr_1659 | -
MNXR2003_i: Palmitate:CoA ligase (AMP-forming) | diphosphate(3-) + AMP + palmitoyl-CoA <=> palmitate + CoA + ATP | intracellular | 6.2.1.12, 6.2.1.3 | Ocepr_0931 or Ocepr_0932 or Ocepr_1215 or Ocepr_2193 | -

Genes: Ocepr_2031, Ocepr_2089, Ocepr_1370, Ocepr_1368, Ocepr_1573, Ocepr_1366, Ocepr_1367, Ocepr_0931, Ocepr_0932, Ocepr_1215, Ocepr_2193, Ocepr_0459, Ocepr_0460, Ocepr_1658, Ocepr_1659